One subsystem of Path2Models BMID000000140303, a genome-scale metabolic model of Coxiella burnetii (strain RSA 493 / Nine Mile phase I): 24 reactions and 16 genes.
The model assigns no subsystems; reactions are grouped by the KEGG pathway of their KEGG reaction, so a group may be only a fragment of its pathway. Arrows are two-way because the pipeline did not curate directions.

1. ATP:L-aspartate 4-phosphotransferase, EC 2.7.2.4
   ATP + L-aspartate(1-) <-> 4-phosphonato-L-aspartic acid(2-) + ADP  (intracellular)
   Genes: CBU_1051 or MetaCyc_GJ7S_1043_MONOMER

2. L-Aspartate-4-semialdehyde:NADP+ oxidoreductase (phosphorylating), EC 1.2.1.11
   H(+) + 4-phosphonato-L-aspartic acid(2-) + NADPH <-> L-aspartate 4-semialdehyde + NADP(+) + phosphate  (intracellular)
   Genes: asd or MetaCyc_GJ7S_869_MONOMER

3. L-homoserine:NADP+ oxidoreductase, EC 1.1.1.3
   H(+) + L-aspartate 4-semialdehyde + NADPH <-> L-homoserine zwitterion + NADP(+)  (intracellular)

4. L-cystathionine L-homocysteine-lyase (deaminating; pyruvate-forming), EC 4.4.1.8
   H2O + L-cystathionine dizwitterion <-> homocysteine zwitterion + NH4(+) + pyruvate  (intracellular)
   Genes: metC or MetaCyc_GJ7S_1999_MONOMER

5. 5-Methyltetrahydropteroyltri-L-glutamate:L-homocysteine S-methyltransferase, EC 2.1.1.14
   homocysteine zwitterion + 5-methyltetrahydropteroyltri-L-glutamate(4-) <-> tetrahydropteroyltri-L-glutamate(4-) + L-methionine zwitterion  (intracellular)
   Genes: metE or MetaCyc_GJ7S_2018_MONOMER

6. ATP:L-methionine S-adenosyltransferase, EC 2.5.1.6
   H2O + ATP + L-methionine zwitterion <-> diphosphate(3-) + S-adenosyl-L-methionine + phosphate  (intracellular)
   Genes: metK or MetaCyc_GJ7S_2004_MONOMER

7. S-Adenosyl-L-methionine:L-homocysteine S-methyltransferase, EC 2.1.1.-, 2.1.1.10
   H(+) + S-adenosyl-L-homocysteine + L-methionine zwitterion <-> homocysteine zwitterion + S-adenosyl-L-methionine  (intracellular)
   Genes: metE

8. S-Adenosyl-L-homocysteine hydrolase, EC 3.3.1.1
   S-adenosyl-L-homocysteine + H2O <-> homocysteine zwitterion + adenosine  (intracellular)
   Genes: ahcY or MetaCyc_GJ7S_2005_MONOMER

9. 5-Methyltetrahydrofolate:L-homocysteine S-methyltransferase, EC 2.1.1.13, 2.1.1.14
   L-methionine zwitterion + (6S)-5,6,7,8-tetrahydrofolate <-> homocysteine zwitterion + 5-methyltetrahydrofolate(2-)  (intracellular)
   Genes: metE

10. Trimethylaminoacetate:L-homosysteine S-methyltransferase, EC 2.1.1.5
   homocysteine zwitterion + betaine <-> N,N-dimethylglycine zwitterion + L-methionine zwitterion  (intracellular)
   Genes: metE

11. S-(5-deoxy-D-ribos-5-yl)-L-homocysteine homocysteine-lyase [(4S)-4,5-dihydroxypentan-2,3-dione-forming], EC 4.4.1.21
   homocysteine zwitterion + (S)-4,5-dihydroxypentane-2,3-dione <-> S-(5-deoxy-D-ribos-5-yl)-L-homocysteine zwitterion  (intracellular)

12. S-Adenosyl-L-homocysteine homocysteinylribohydrolase, EC 3.2.2.9
   adenine + S-(5-deoxy-D-ribos-5-yl)-L-homocysteine zwitterion <-> S-adenosyl-L-homocysteine + H2O  (intracellular)

13. L-serine hydro-lyase (adding homocysteine; L-cystathionine-forming), EC 4.2.1.22
   H2O + L-cystathionine dizwitterion <-> homocysteine zwitterion + L-serine  (intracellular)
   Genes: MetaCyc_GJ7S_1998_MONOMER

14. L-Serine hydro-lyase, EC 4.3.1.17
   2-aminoacrylic acid + H2O <-> L-serine  (intracellular)
   Genes: sda

15. L-Cystine L-Cysteine-lyase (deaminating), EC 4.4.1.1, 4.4.1.8
   H2O + L-cystine zwitterion <-> NH4(+) + pyruvate + 3-disulfanyl-L-alanine zwitterion  (intracellular)
   Genes: metC

16. L-Cysteine hydrogen-sulfide-lyase (deaminating; pyruvate-forming), EC 4.1.99.1, 4.4.1.1, 4.4.1.8
   H2O + L-cysteine zwitterion <-> H(+) + NH4(+) + pyruvate + hydrogen sulfide  (intracellular)
   Genes: metC

17. O3-acetyl-L-serine:hydrogen-sulfide 2-amino-2-carboxyethyltransferase, EC 2.5.1.47, 2.5.1.49, 2.5.1.65, 4.2.99.8
   acetate + L-cysteine zwitterion <-> O-acetyl-L-serine zwitterion + hydrogen sulfide  (intracellular)
   Genes: CBU_2024

18. L-cystathionine cysteine-lyase (deaminating; 2-oxobutanoate-forming), EC 4.4.1.1
   H2O + L-cystathionine dizwitterion <-> NH4(+) + 2-oxobutanoate + L-cysteine zwitterion  (intracellular)

19. L-cysteine:2-oxoglutarate aminotransferase, EC 2.6.1.1
   2-oxoglutarate + L-cysteine zwitterion <-> 3-mercaptopyruvate + glutamate(1-)  (intracellular)
   Genes: aspB

20. L-Cysteine:2-oxoglutarate aminotransferase, EC 2.6.1.1, 2.6.1.3
   2-oxoglutarate + L-cysteine zwitterion <-> 3-mercaptopyruvate + L-glutamate  (intracellular)
   Genes: aspB

21. L-cysteate:2-oxoglutarate aminotransferase, EC 2.6.1.1
   2-oxoglutarate + L-cysteate(1-) <-> 3-sulfonatopyruvate(2-) + L-glutamate  (intracellular)
   Genes: aspB

22. (R)-2-hydroxyacid:NAD+ oxidoreductase, EC 1.1.1.-, 1.1.1.272, 1.1.1.337
   H(+) + NADH(2-) + 3-sulfonatopyruvate(2-) <-> (R)-3-sulfolactate + NAD(+)  (intracellular)

23. 3-sulfino-L-alanine:2-oxoglutarate aminotransferase, EC 2.6.1.-, 2.6.1.1
   2-oxoglutarate + 3-sulfino-L-alanine <-> 3-sulfinyl-pyruvate + L-glutamate  (intracellular)
   Genes: aspB

24. O-Succinyl-L-homoserine succinate-lyase (adding cysteine), EC 2.5.1.48, 4.2.99.9
   H(+) + succinate(2-) + L-cystathionine dizwitterion <-> L-cysteine zwitterion + O-succinyl-L-homoserinate(1-)  (intracellular)

Subsystem: Cysteine and methionine metabolism